A KEGG organism pathway
Organism: Agrobacterium tumefaciens H13-3 (Prokaryotes > Bacteria > Alphaproteobacteria > Agrobacterium) (part 3 of 3)
Genes are placed on KEGG's reference pathway by orthology. The organism may not use every step.

## Further reactions
sn-Glycerol 3-phosphate <=> 1-Acyl-sn-glycerol 3-phosphate. Acyl phosphate + sn-Glycerol 3-phosphate <=> 1-Acyl-sn-glycerol 3-phosphate + Orthophosphate (R12241, EC 2.3.1.275). Catalysed by acyl phosphate:glycerol-3-phosphate acyltransferase: AGROH133_05742.
D-Ribulose 5-phosphate <=> D-Xylulose 5-phosphate (R01529, EC 5.1.3.1). Catalysed by ribulose-phosphate 3-epimerase: rpe (AGROH133_06929).
2-Polyprenyl-6-methoxyphenol <=> 2-Polyprenyl-6-methoxy-1,4-benzoquinone. 2-Polyprenyl-6-methoxyphenol + Oxygen <=> 2-Polyprenyl-6-methoxy-1,4-benzoquinone + H2O (R08773, EC 1.14.13.-). Catalysed by 2-octaprenyl-6-methoxyphenol hydroxylase: ubiH, AGROH133_09165.
2-Polyprenyl-6-methoxy-1,4-benzoquinone <=> 2-Polyprenyl-3-methyl-6-methoxy-1,4-benzoquinone. 2-Polyprenyl-6-methoxy-1,4-benzoquinone + S-Adenosyl-L-methionine <=> 2-Polyprenyl-3-methyl-6-methoxy-1,4-benzoquinone + S-Adenosyl-L-homocysteine (R08774). Catalysed by demethylmenaquinone methyltransferase / 2-methoxy-6-polyprenyl-1,4-benzoquinol methylase: ubiE.
D-Fructose 1,6-bisphosphate <=> Glycerone phosphate + D-Glyceraldehyde 3-phosphate (R01068, EC 4.1.2.13). Catalysed by fructose-bisphosphate aldolase, class I: AGROH133_12070, AGROH133_14346.
D-Glyceraldehyde 3-phosphate <=> Glycerone phosphate (R01015, EC 5.3.1.1). Catalysed by triosephosphate isomerase (TIM): tpiA (AGROH133_06445).
D-Glyceraldehyde 3-phosphate <=> 3-Phospho-D-glyceroyl phosphate. D-Glyceraldehyde 3-phosphate + Orthophosphate + NAD+ <=> 3-Phospho-D-glyceroyl phosphate + NADH + H+ (R01061, EC 1.2.1.12). Catalysed by glyceraldehyde 3-phosphate dehydrogenase (phosphorylating): AGROH133_12052.
D-Glyceraldehyde 3-phosphate + D-Fructose 6-phosphate <=> D-Erythrose 4-phosphate + D-Xylulose 5-phosphate. D-Fructose 6-phosphate + D-Glyceraldehyde 3-phosphate <=> D-Erythrose 4-phosphate + D-Xylulose 5-phosphate (R01067, EC 2.2.1.1). Catalysed by transketolase: AGROH133_09918, AGROH133_09919, AGROH133_12051, AGROH133_14222, AGROH133_14223, AGROH133_15069, AGROH133_15070.
D-Glyceraldehyde 3-phosphate + Sedoheptulose 7-phosphate <=> D-Xylulose 5-phosphate + D-Ribose 5-phosphate. Sedoheptulose 7-phosphate + D-Glyceraldehyde 3-phosphate <=> D-Ribose 5-phosphate + D-Xylulose 5-phosphate (R01641, EC 2.2.1.1). Catalysed by transketolase: AGROH133_09918, AGROH133_09919, AGROH133_12051, AGROH133_14222, AGROH133_14223, AGROH133_15069, AGROH133_15070.
D-Ribose 5-phosphate <=> 5-Phospho-alpha-D-ribose 1-diphosphate. ATP + D-Ribose 5-phosphate <=> AMP + 5-Phospho-alpha-D-ribose 1-diphosphate (R01049, EC 2.7.6.1). Catalysed by ribose-phosphate pyrophosphokinase: prsA (AGROH133_07724).
D-Ribose 5-phosphate <=> D-Ribulose 5-phosphate (R01056, EC 5.3.1.6). Catalysed by ribose 5-phosphate isomerase A: rpiA (AGROH133_06433).
D-Glyceraldehyde 3-phosphate + Sedoheptulose 7-phosphate <=> D-Erythrose 4-phosphate + D-Fructose 6-phosphate. Sedoheptulose 7-phosphate + D-Glyceraldehyde 3-phosphate <=> D-Erythrose 4-phosphate + D-Fructose 6-phosphate (R08575, EC 2.2.1.2). Catalysed by transaldolase: AGROH133_13695.
D-Fructose 6-phosphate <=> D-Fructose 1,6-bisphosphate. Diphosphate + D-Fructose 6-phosphate <=> Orthophosphate + D-Fructose 1,6-bisphosphate (R00764, EC 2.7.1.90). Catalysed by diphosphate-dependent phosphofructokinase: pfp (AGROH133_07468).
2-Oxoadipate <=> Glutaryl-CoA. 2-Oxoadipate + CoA + NAD+ <=> Glutaryl-CoA + CO2 + NADH + H+ (R01933, EC 1.2.1.-). Catalysed by dihydrolipoyl dehydrogenase: lpdA; 2-oxoglutarate dehydrogenase E2 component (dihydrolipoamide succinyltransferase): sucB.
Glutaryl-CoA <=> Crotonoyl-CoA. Glutaryl-CoA + Electron-transferring flavoprotein <=> Crotonoyl-CoA + Reduced electron-transferring flavoprotein + CO2 (R02488, EC 1.3.8.6). Catalysed by glutaryl-CoA dehydrogenase: AGROH133_13558.
Deacetylcephalosporin C <=> Cephalosporin C. Cephalosporin C + H2O <=> Deacetylcephalosporin C + Acetate (R03062, EC 3.1.1.41). Catalysed by cephalosporin-C deacetylase: AGROH133_03644.
Indole <=> L-Tryptophan. L-Serine + Indole <=> L-Tryptophan + H2O (R00674, EC 4.2.1.20). Catalysed by tryptophan synthase alpha chain: trpA; tryptophan synthase beta chain: trpB.
Shikimate <=> 3-Dehydroshikimate. Shikimate + PQQ <=> 3-Dehydroshikimate + PQQH2 (R02415, EC 1.1.5.8). Catalysed by quinate dehydrogenase (quinone): AGROH133_11291.
L-Arginine <=> Urea + L-Ornithine. L-Arginine + H2O <=> L-Ornithine + Urea (R00551, EC 3.5.3.1). Catalysed by arginase: AGROH133_12681.
Agmatine <=> Putrescine. Agmatine + H2O <=> Putrescine + Urea (R01157, EC 3.5.3.11). Catalysed by agmatinase: speB (AGROH133_05580), AGROH133_12531.
Propanoyl-CoA <=> (S)-Methylmalonyl-CoA. ATP + Propanoyl-CoA + HCO3- <=> ADP + Orthophosphate + (S)-Methylmalonyl-CoA (R01859, EC 6.4.1.3). Catalysed by propionyl-CoA carboxylase alpha subunit: AGROH133_11875; propionyl-CoA carboxylase beta subunit: AGROH133_11878; acetyl-CoA/propionyl-CoA/long-chain acyl-CoA carboxylase, biotin carboxylase, biotin carboxyl carrier protein: AGROH133_12460.
Prephenate <=> 3-(4-Hydroxyphenyl)pyruvate. Prephenate + NAD+ <=> 3-(4-Hydroxyphenyl)pyruvate + CO2 + NADH + H+ (R01728, EC 1.3.1.12). Catalysed by cyclohexadieny/prephenate dehydrogenase: AGROH133_11936.
Isocitrate <=> Oxalosuccinate. Isocitrate + NADP+ <=> Oxalosuccinate + NADPH + H+ (R01899, EC 1.1.1.42). Catalysed by isocitrate dehydrogenase: icdA (AGROH133_07012).
Oxalosuccinate <=> 2-Oxoglutarate. Oxalosuccinate <=> 2-Oxoglutarate + CO2 (R00268, EC 1.1.1.42). Catalysed by isocitrate dehydrogenase: icdA.
(S)-Malate <=> Oxaloacetate. (S)-Malate + Quinone <=> Oxaloacetate + Hydroquinone (R00361, EC 1.1.5.4). Catalysed by malate dehydrogenase (quinone): mqo (AGROH133_04503).
(S)-Malate <=> Fumarate. (S)-Malate <=> Fumarate + H2O (R01082, EC 4.2.1.2). Catalysed by fumarate hydratase, class II: fumC (AGROH133_06437).
D-Glucose 1-phosphate <=> alpha-D-Glucose 6-phosphate (R00959, EC 5.4.2.2). Catalysed by phosphoglucomutase: AGROH133_12865.
alpha-D-Glucose 6-phosphate <=> beta-D-Glucose 6-phosphate (R02739, EC 5.3.1.9). Catalysed by glucose-6-phosphate isomerase: pgi (AGROH133_03647).
beta-D-Glucose 6-phosphate <=> D-Glucono-1,5-lactone 6-phosphate. beta-D-Glucose 6-phosphate + NADP+ <=> D-Glucono-1,5-lactone 6-phosphate + NADPH + H+ (R02736, EC 1.1.1.363, 1.1.1.49). Catalysed by glucose-6-phosphate 1-dehydrogenase: zwf (AGROH133_04043), AGROH133_10252.
D-Glucono-1,5-lactone 6-phosphate <=> 6-Phospho-D-gluconate. D-Glucono-1,5-lactone 6-phosphate + H2O <=> 6-Phospho-D-gluconate (R02035, EC 3.1.1.31). Catalysed by 6-phosphogluconolactonase: pgl (AGROH133_04042).
6-Phospho-D-gluconate <=> D-Ribulose 5-phosphate. 6-Phospho-D-gluconate + NADP+ <=> D-Ribulose 5-phosphate + CO2 + NADPH + H+ (R01528, EC 1.1.1.44). Catalysed by 6-phosphogluconate dehydrogenase: gnd (AGROH133_06241), AGROH133_10253.
6-Phospho-D-gluconate <=> D-Ribulose 5-phosphate. 6-Phospho-D-gluconate + NAD+ <=> D-Ribulose 5-phosphate + CO2 + NADH + H+ (R10221, EC 1.1.1.343). Catalysed by 6-phosphogluconate dehydrogenase: gnd, AGROH133_10253.
beta-D-Glucose 6-phosphate <=> D-Glucono-1,5-lactone 6-phosphate. beta-D-Glucose 6-phosphate + NAD+ <=> D-Glucono-1,5-lactone 6-phosphate + NADH + H+ (R10907, EC 1.1.1.363). Catalysed by glucose-6-phosphate 1-dehydrogenase: zwf, AGROH133_10252.
alpha-D-Glucose 6-phosphate <=> beta-D-Fructose 6-phosphate (R02740, EC 5.3.1.9). Catalysed by glucose-6-phosphate isomerase: pgi.
alpha-D-Glucose 6-phosphate <=> D-Fructose 6-phosphate (R13199, EC 5.3.1.9). Catalysed by glucose-6-phosphate isomerase: pgi.
D-Glucose 1-phosphate <=> D-Glucose 6-phosphate (R08639, EC 5.4.2.2). Catalysed by phosphoglucomutase: AGROH133_12865.
D-Glucose 6-phosphate <=> D-Glucose. ATP + D-Glucose <=> ADP + D-Glucose 6-phosphate (R00299, EC 2.7.1.2). Catalysed by glucokinase: glk (AGROH133_03162).
D-Glucono-1,5-lactone <=> D-Gluconic acid. D-Glucono-1,5-lactone + H2O <=> D-Gluconic acid (R01519, EC 3.1.1.17). Catalysed by gluconolactonase: AGROH133_12758.
D-Gluconic acid <=> 6-Phospho-D-gluconate. ATP + D-Gluconic acid <=> ADP + 6-Phospho-D-gluconate (R01737, EC 2.7.1.12). Catalysed by gluconokinase: gntK (AGROH133_03188).
D-Glucose <=> D-Glucono-1,5-lactone. D-Glucose + Ubiquinone <=> D-Glucono-1,5-lactone + Ubiquinol (R06620, EC 1.1.5.2). Catalysed by quinoprotein glucose dehydrogenase: AGROH133_12995.
D-Glucose 6-phosphate <=> D-Fructose 6-phosphate (R00771, EC 5.3.1.9). Catalysed by glucose-6-phosphate isomerase: pgi.
1D-myo-Inositol 3-phosphate <=> myo-Inositol. 1D-myo-Inositol 3-phosphate + H2O <=> myo-Inositol + Orthophosphate (R01187, EC 3.1.3.25). Catalysed by myo-inositol-1(or 4)-monophosphatase: AGROH133_04252, AGROH133_12103, AGROH133_13410, AGROH133_13447, AGROH133_13980, AGROH133_14886.
myo-Inositol <=> 2,4,6/3,5-Pentahydroxycyclohexanone. myo-Inositol + NAD+ <=> 2,4,6/3,5-Pentahydroxycyclohexanone + NADH + H+ (R01183, EC 1.1.1.18). Catalysed by myo-inositol 2-dehydrogenase / D-chiro-inositol 1-dehydrogenase: AGROH133_12695, AGROH133_13935.
Starch <=> D-Glucose 1-phosphate. Starch + Orthophosphate <=> Amylose + D-Glucose 1-phosphate (R02111, EC 2.4.1.1). Catalysed by glycogen phosphorylase: AGROH133_12869.
Starch <=> Maltose + Dextrin. Starch <=> Dextrin + Maltose (R02112, EC 3.2.1.1). Catalysed by alpha-amylase: AGROH133_12461.
Maltodextrin <=> Maltose. Maltodextrin + H2O <=> Maltose (R11262, EC 3.2.1.1). Catalysed by alpha-amylase: AGROH133_12461.
L-Homoserine <=> O-Succinyl-L-homoserine. Succinyl-CoA + L-Homoserine <=> CoA + O-Succinyl-L-homoserine (R01777, EC 2.3.1.46). Catalysed by homoserine O-succinyltransferase/O-acetyltransferase: metA (AGROH133_09083).
Succinate <=> Succinyl-CoA. ATP + Succinate + CoA <=> ADP + Orthophosphate + Succinyl-CoA (R00405, EC 6.2.1.5). Catalysed by succinyl-CoA synthetase alpha subunit: sucD (AGROH133_08853); succinyl-CoA synthetase beta subunit: sucC (AGROH133_08854).
Succinate <=> Fumarate. Quinone + Succinate <=> Hydroquinone + Fumarate (R02164, EC 1.3.5.1). Catalysed by succinate dehydrogenase flavoprotein subunit: sdhA (AGROH133_08859); succinate dehydrogenase iron-sulfur subunit: sdhB (AGROH133_08858); succinate dehydrogenase cytochrome b subunit: sdhC (AGROH133_08864); succinate dehydrogenase membrane anchor subunit: sdhD (AGROH133_08860).
Succinate <=> Succinyl-CoA. Succinyl-CoA + Acetate <=> Acetyl-CoA + Succinate (R10343, EC 2.8.3.18). Catalysed by succinyl-CoA:acetate CoA-transferase: AGROH133_03637.
L-Threonine <=> Glycine. L-Threonine <=> Glycine + Acetaldehyde (R00751, EC 4.1.2.48). Catalysed by threonine aldolase: AGROH133_12174.
L-Threonine <=> 2-Oxobutanoate. L-Threonine <=> 2-Oxobutanoate + Ammonia (R00996, EC 4.3.1.19). Catalysed by threonine dehydratase: ilvA, AGROH133_09403.
Penicillin <=> Penicilloic acid. Penicillin + H2O <=> Penicilloic acid (R06363, EC 3.5.2.6). Catalysed by beta-lactamase class A: AGROH133_11363.
Fe-coproporphyrin III <=> Coproporphyrin III. Fe-coproporphyrin III + 2 H+ <=> Coproporphyrin III + Fe2+ (R11329, EC 4.99.1.9). Catalysed by protoporphyrin/coproporphyrin ferrochelatase: AGROH133_12143.
Aminofructose 6-phosphate <=> Iminoerythrose 4-phosphate. Aminofructose 6-phosphate + D-Ribose 5-phosphate <=> Iminoerythrose 4-phosphate + Sedoheptulose 7-phosphate (R06590, EC 2.2.1.1). Catalysed by transketolase: AGROH133_09918, AGROH133_09919, AGROH133_12051, AGROH133_14222, AGROH133_14223, AGROH133_15069, AGROH133_15070.
AMP <=> ADP. ATP + AMP <=> 2 ADP (R00127, EC 2.7.4.3). Catalysed by adenylate kinase: adk (AGROH133_07126).
IMP <=> 1-(5'-Phosphoribosyl)-5-formamido-4-imidazolecarboxamide. IMP + H2O <=> 1-(5'-Phosphoribosyl)-5-formamido-4-imidazolecarboxamide (R01127, EC 3.5.4.10). Catalysed by phosphoribosylaminoimidazolecarboxamide formyltransferase / IMP cyclohydrolase: purH (AGROH133_09290).
IMP <=> Xanthosine 5'-phosphate. IMP + NAD+ + H2O <=> Xanthosine 5'-phosphate + NADH + H+ (R01130, EC 1.1.1.205). Catalysed by IMP dehydrogenase: guaB (AGROH133_04107).
Xanthosine 5'-phosphate <=> Xanthine. Xanthosine 5'-phosphate + Diphosphate <=> Xanthine + 5-Phospho-alpha-D-ribose 1-diphosphate (R02142, EC 2.4.2.22, 2.4.2.8). Catalysed by hypoxanthine phosphoribosyltransferase: AGROH133_11918; xanthine phosphoribosyltransferase: gpt (AGROH133_06664).
Xanthosine 5'-phosphate <=> Xanthosine. Xanthosine 5'-phosphate + H2O <=> Xanthosine + Orthophosphate (R02719, EC 3.1.3.5). Catalysed by 5'/3'-nucleotidase: surE (AGROH133_06620); 5'-nucleotidase / UDP-sugar diphosphatase: AGROH133_12141.
Xanthosine <=> Xanthine. Xanthosine + Orthophosphate <=> Xanthine + alpha-D-Ribose 1-phosphate (R02297, EC 2.4.2.1). Catalysed by purine-nucleoside phosphorylase: deoD (AGROH133_03026).
L-Asparagine <=> L-Aspartate. L-Asparagine + H2O <=> L-Aspartate + Ammonia (R00485, EC 3.5.1.1). Catalysed by L-asparaginase: AGROH133_12209; L-asparaginase / beta-aspartyl-peptidase: AGROH133_11382.
Sulfate <=> Adenylyl sulfate. ATP + Sulfate <=> Diphosphate + Adenylyl sulfate (R00529, EC 2.7.7.4). Catalysed by sulfate adenylyltransferase subunit 1: cysN (AGROH133_04511); sulfate adenylyltransferase subunit 2: cysD (AGROH133_04512).
L-Asparagine <=> L-Aspartate. ATP + L-Aspartate + L-Glutamine + H2O <=> AMP + Diphosphate + L-Asparagine + L-Glutamate (R00578, EC 6.3.5.4). Catalysed by asparagine synthase (glutamine-hydrolysing): AGROH133_13320.
N-Acetylornithine <=> L-Ornithine. N-Acetylornithine + H2O <=> Acetate + L-Ornithine (R00669, EC 3.5.1.16). Catalysed by acetylornithine deacetylase: AGROH133_11454.
Ethanol <=> Acetaldehyde. Ethanol + NADP+ <=> Acetaldehyde + NADPH + H+ (R00746, EC 1.1.1.2). Catalysed by alcohol dehydrogenase (NADP+): AGROH133_06321, adh (AGROH133_07260).
Ethanol <=> Acetaldehyde. Ethanol + NAD+ <=> Acetaldehyde + NADH + H+ (R00754, EC 1.1.1.1). Catalysed by alcohol dehydrogenase: adh (AGROH133_07554); S-(hydroxymethyl)glutathione dehydrogenase / alcohol dehydrogenase: adhC (AGROH133_06548); alcohol dehydrogenase, propanol-preferring: adhP (AGROH133_04112).
5-Phosphoribosylamine <=> 5-Phospho-alpha-D-ribose 1-diphosphate. 5-Phosphoribosylamine + Diphosphate + L-Glutamate <=> L-Glutamine + 5-Phospho-alpha-D-ribose 1-diphosphate + H2O (R01072, EC 2.4.2.14). Catalysed by amidophosphoribosyltransferase: purF (AGROH133_05156).
L-Leucine <=> 4-Methyl-2-oxopentanoate. L-Leucine + 2-Oxoglutarate <=> 4-Methyl-2-oxopentanoate + L-Glutamate (R01090, EC 2.6.1.42). Catalysed by branched-chain amino acid aminotransferase: ilvE.
Butanoyl-CoA <=> Crotonoyl-CoA. Butanoyl-CoA + FAD <=> FADH2 + Crotonoyl-CoA (R01175, EC 1.3.8.1, 1.3.8.7). Catalysed by butyryl-CoA dehydrogenase: AGROH133_11610; acyl-CoA dehydrogenase: acd (AGROH133_08714).
alpha-D-Glucose <=> beta-D-Glucose (R01602, EC 5.1.3.3). Catalysed by aldose 1-epimerase: galM (AGROH133_09084), AGROH133_12875, AGROH133_14864.
beta-D-Glucose <=> beta-D-Glucose 6-phosphate. ATP + beta-D-Glucose <=> ADP + beta-D-Glucose 6-phosphate (R01600, EC 2.7.1.2). Catalysed by glucokinase: glk.
beta-D-Glucose <=> beta-D-Glucose 6-phosphate. Polyphosphate + beta-D-Glucose <=> Polyphosphate + beta-D-Glucose 6-phosphate (R02187, EC 2.7.1.63). Catalysed by polyphosphate glucokinase: AGROH133_10251.
Apo-[acyl-carrier protein] <=> Acyl-carrier protein. CoA + Apo-[acyl-carrier protein] <=> Adenosine 3',5'-bisphosphate + Acyl-carrier protein (R01625, EC 2.7.8.7). Catalysed by holo-[acyl-carrier protein] synthase: acpS (AGROH133_05025); enterobactin synthetase component D / holo-[acyl-carrier protein] synthase: AGROH133_13520.
alpha-D-Glucose <=> alpha-D-Glucose 6-phosphate. ATP + alpha-D-Glucose <=> ADP + alpha-D-Glucose 6-phosphate (R01786, EC 2.7.1.2). Catalysed by glucokinase: glk.
(S)-3-Hydroxybutanoyl-CoA <=> Acetoacetyl-CoA. (S)-3-Hydroxybutanoyl-CoA + NAD+ <=> Acetoacetyl-CoA + NADH + H+ (R01975, EC 1.1.1.35). Catalysed by 3-hydroxyacyl-CoA dehydrogenase / enoyl-CoA hydratase / 3-hydroxybutyryl-CoA epimerase: fadB (AGROH133_03804).
alpha-D-Glucose <=> alpha-D-Glucose 6-phosphate. Polyphosphate + alpha-D-Glucose <=> Polyphosphate + alpha-D-Glucose 6-phosphate (R02189, EC 2.7.1.63). Catalysed by polyphosphate glucokinase: AGROH133_10251.
N-Acetylornithine <=> N-Acetyl-L-glutamate 5-semialdehyde. N-Acetylornithine + 2-Oxoglutarate <=> N-Acetyl-L-glutamate 5-semialdehyde + L-Glutamate (R02283, EC 2.6.1.11). Catalysed by acetylornithine/N-succinyldiaminopimelate aminotransferase: argD (AGROH133_03709).
Prunasin <=> Mandelonitrile. Prunasin + H2O <=> Mandelonitrile + D-Glucose (R02558, EC 3.2.1.21). Catalysed by beta-glucosidase: AGROH133_13771.
(R,R)-Butane-2,3-diol <=> (R)-Acetoin. (R,R)-Butane-2,3-diol + NAD+ <=> (R)-Acetoin + NADH + H+ (R02946, EC 1.1.1.4). Catalysed by (R,R)-butanediol dehydrogenase / meso-butanediol dehydrogenase / diacetyl reductase: AGROH133_10455; meso-butanediol dehydrogenase / (S,S)-butanediol dehydrogenase / diacetyl reductase: AGROH133_15065.
Prunasin <=> Amygdalin. Prunasin + D-Glucose <=> Amygdalin + H2O (R02985, EC 3.2.1.21). Catalysed by beta-glucosidase: AGROH133_13771.
(S)-3-Hydroxybutanoyl-CoA <=> Crotonoyl-CoA. (S)-3-Hydroxybutanoyl-CoA <=> Crotonoyl-CoA + H2O (R03026, EC 4.2.1.17). Catalysed by enoyl-CoA hydratase: fadB (AGROH133_03485); 3-hydroxyacyl-CoA dehydrogenase / enoyl-CoA hydratase / 3-hydroxybutyryl-CoA epimerase: fadB.
(S)-2-Methylbutanoyl-CoA <=> 2-Methylbut-2-enoyl-CoA. (S)-2-Methylbutanoyl-CoA + Acceptor <=> 2-Methylbut-2-enoyl-CoA + Reduced acceptor (R03172, EC 1.3.8.1, 1.3.8.7). Catalysed by butyryl-CoA dehydrogenase: AGROH133_11610; acyl-CoA dehydrogenase: acd.
Links (S)-2-Methylbutanoyl-CoA and CoA. (S)-2-Methylbutanoyl-CoA + Enzyme N6-(dihydrolipoyl)lysine <=> CoA + [Dihydrolipoyllysine-residue (2-methylpropanoyl)transferase] S-(2-methylbutanoyl)dihydrolipoyllysine (R03174, EC 2.3.1.168). Catalysed by 2-oxoisovalerate dehydrogenase E2 component (dihydrolipoyl transacylase): AGROH133_11607.
(S,S)-Butane-2,3-diol <=> (S)-Acetoin. (S,S)-Butane-2,3-diol + NAD+ <=> (S)-Acetoin + NADH + H+ (R03707, EC 1.1.1.76). Catalysed by meso-butanediol dehydrogenase / (S,S)-butanediol dehydrogenase / diacetyl reductase: AGROH133_15065; meso-butanediol dehydrogenase / (S,S)-butanediol dehydrogenase / diacetyl reductase: AGROH133_14211.
5-Phosphoribosylamine <=> 5'-Phosphoribosylglycinamide. ATP + 5-Phosphoribosylamine + Glycine <=> ADP + Orthophosphate + 5'-Phosphoribosylglycinamide (R04144, EC 6.3.4.13). Catalysed by phosphoribosylamine---glycine ligase: purD (AGROH133_04145).
5'-Phosphoribosylglycinamide <=> 5'-Phosphoribosyl-N-formylglycinamide. 10-Formyltetrahydrofolate + 5'-Phosphoribosylglycinamide <=> Tetrahydrofolate + 5'-Phosphoribosyl-N-formylglycinamide (R04325, EC 2.1.2.2). Catalysed by phosphoribosylglycinamide formyltransferase 1: purN (AGROH133_05299).
5'-Phosphoribosyl-N-formylglycinamide <=> 2-(Formamido)-N1-(5'-phosphoribosyl)acetamidine. ATP + 5'-Phosphoribosyl-N-formylglycinamide + L-Glutamine + H2O <=> ADP + Orthophosphate + 2-(Formamido)-N1-(5'-phosphoribosyl)acetamidine + L-Glutamate (R04463, EC 6.3.5.3). Catalysed by phosphoribosylformylglycinamidine synthase subunit PurS: purS (AGROH133_06940); phosphoribosylformylglycinamidine synthase subunit PurQ / glutaminase: purQ; phosphoribosylformylglycinamidine synthase subunit PurL: purL (AGROH133_06950).
2-(Formamido)-N1-(5'-phosphoribosyl)acetamidine <=> Aminoimidazole ribotide. ATP + 2-(Formamido)-N1-(5'-phosphoribosyl)acetamidine <=> ADP + Orthophosphate + Aminoimidazole ribotide (R04208, EC 6.3.3.1). Catalysed by phosphoribosylformylglycinamidine cyclo-ligase: purM (AGROH133_05300).
Aminoimidazole ribotide <=> 5-Carboxyamino-1-(5-phospho-D-ribosyl)imidazole. ATP + Aminoimidazole ribotide + HCO3- <=> ADP + Orthophosphate + 5-Carboxyamino-1-(5-phospho-D-ribosyl)imidazole (R07404, EC 6.3.4.18). Catalysed by 5-(carboxyamino)imidazole ribonucleotide synthase: AGROH133_12121.
5-Carboxyamino-1-(5-phospho-D-ribosyl)imidazole <=> 1-(5-Phospho-D-ribosyl)-5-amino-4-imidazolecarboxylate (R07405, EC 5.4.99.18). Catalysed by 5-(carboxyamino)imidazole ribonucleotide mutase: AGROH133_12120.
1-(5-Phospho-D-ribosyl)-5-amino-4-imidazolecarboxylate <=> 1-(5'-Phosphoribosyl)-5-amino-4-(N-succinocarboxamide)-imidazole. ATP + 1-(5-Phospho-D-ribosyl)-5-amino-4-imidazolecarboxylate + L-Aspartate <=> ADP + Orthophosphate + 1-(5'-Phosphoribosyl)-5-amino-4-(N-succinocarboxamide)-imidazole (R04591, EC 6.3.2.6). Catalysed by phosphoribosylaminoimidazole-succinocarboxamide synthase: purC (AGROH133_06939), purC (AGROH133_08669).
1-(5'-Phosphoribosyl)-5-amino-4-(N-succinocarboxamide)-imidazole <=> 1-(5'-Phosphoribosyl)-5-amino-4-imidazolecarboxamide. 1-(5'-Phosphoribosyl)-5-amino-4-(N-succinocarboxamide)-imidazole <=> Fumarate + 1-(5'-Phosphoribosyl)-5-amino-4-imidazolecarboxamide (R04559, EC 4.3.2.2). Catalysed by adenylosuccinate lyase: purB (AGROH133_06937).
1-(5'-Phosphoribosyl)-5-amino-4-imidazolecarboxamide <=> 1-(5'-Phosphoribosyl)-5-formamido-4-imidazolecarboxamide. 10-Formyltetrahydrofolate + 1-(5'-Phosphoribosyl)-5-amino-4-imidazolecarboxamide <=> Tetrahydrofolate + 1-(5'-Phosphoribosyl)-5-formamido-4-imidazolecarboxamide (R04560, EC 2.1.2.3). Catalysed by phosphoribosylaminoimidazolecarboxamide formyltransferase / IMP cyclohydrolase: purH.
(2S,3S)-3-Hydroxy-2-methylbutanoyl-CoA <=> 2-Methylacetoacetyl-CoA. (2S,3S)-3-Hydroxy-2-methylbutanoyl-CoA + NAD+ <=> 2-Methylacetoacetyl-CoA + NADH + H+ (R04203, EC 1.1.1.35). Catalysed by 3-hydroxyacyl-CoA dehydrogenase / enoyl-CoA hydratase / 3-hydroxybutyryl-CoA epimerase: fadB.
(2S,3S)-3-Hydroxy-2-methylbutanoyl-CoA <=> 2-Methylbut-2-enoyl-CoA. (2S,3S)-3-Hydroxy-2-methylbutanoyl-CoA <=> 2-Methylbut-2-enoyl-CoA + H2O (R04204, EC 4.2.1.17). Catalysed by enoyl-CoA hydratase: fadB; 3-hydroxyacyl-CoA dehydrogenase / enoyl-CoA hydratase / 3-hydroxybutyryl-CoA epimerase: fadB.
2-Octaprenyl-6-methoxy-1,4-benzoquinone <=> 2-Octaprenyl-3-methyl-6-methoxy-1,4-benzoquinone. 2-Octaprenyl-6-methoxy-1,4-benzoquinone + S-Adenosyl-L-methionine <=> 2-Octaprenyl-3-methyl-6-methoxy-1,4-benzoquinone + S-Adenosyl-L-homocysteine (R04990). Catalysed by demethylmenaquinone methyltransferase / 2-methoxy-6-polyprenyl-1,4-benzoquinol methylase: ubiE.
2-Octaprenyl-3-methyl-5-hydroxy-6-methoxy-1,4-benzoquinone <=> Ubiquinone-8. 2-Octaprenyl-3-methyl-5-hydroxy-6-methoxy-1,4-benzoquinone + S-Adenosyl-L-methionine <=> Ubiquinone-8 + S-Adenosyl-L-homocysteine (R05614, EC 2.1.1.64). Catalysed by 2-polyprenyl-6-hydroxyphenyl methylase / 3-demethylubiquinone-9 3-methyltransferase: AGROH133_11683.
meso-2,3-Butanediol <=> (S)-Acetoin. meso-2,3-Butanediol + NAD+ <=> (S)-Acetoin + NADH + H+ (R10504, EC 1.1.1.-). Catalysed by (R,R)-butanediol dehydrogenase / meso-butanediol dehydrogenase / diacetyl reductase: AGROH133_10455.
meso-2,3-Butanediol <=> (R)-Acetoin. meso-2,3-Butanediol + NAD+ <=> (R)-Acetoin + NADH + H+ (R10505, EC 1.1.1.-). Catalysed by meso-butanediol dehydrogenase / (S,S)-butanediol dehydrogenase / diacetyl reductase: AGROH133_15065; meso-butanediol dehydrogenase / (S,S)-butanediol dehydrogenase / diacetyl reductase: AGROH133_14211.
Very-long-chain acyl-CoA <=> Very-long-chain alpha-carboxyacyl-CoA. ATP + Very-long-chain acyl-CoA + HCO3- <=> ADP + Orthophosphate + Very-long-chain alpha-carboxyacyl-CoA (R13256, EC 6.4.1.-). Catalysed by acetyl-CoA/propionyl-CoA/long-chain acyl-CoA carboxylase, biotin carboxylase, biotin carboxyl carrier protein: AGROH133_12460.
UDP-glucose <=> D-Glucose 1-phosphate. UTP + D-Glucose 1-phosphate <=> Diphosphate + UDP-glucose (R00289, EC 2.7.7.9). Catalysed by UTP--glucose-1-phosphate uridylyltransferase: AGROH133_12156, AGROH133_12811.
D-Fructose <=> D-Fructose 6-phosphate. ATP + D-Fructose <=> ADP + D-Fructose 6-phosphate (R00760, EC 2.7.1.4). Catalysed by fructokinase: scrK (AGROH133_03643).
Sucrose <=> D-Fructose. Sucrose + H2O <=> D-Fructose + D-Glucose (R00801, EC 3.2.1.20, 3.2.1.26). Catalysed by alpha-glucosidase: aglA (AGROH133_04036), aglA2 (AGROH133_07942); beta-fructofuranosidase: cscA (AGROH133_04823).
(S)-3-Methyl-2-oxopentanoic acid + Enzyme N6-(lipoyl)lysine <=> [Dihydrolipoyllysine-residue (2-methylpropanoyl)transferase] S-(2-methylbutanoyl)dihydrolipoyllysine + CO2 (R04225, EC 1.2.4.4). Catalysed by 2-oxoisovalerate dehydrogenase E1 component subunit alpha: AGROH133_11609; 2-oxoisovalerate dehydrogenase E1 component subunit beta: AGROH133_11608.
Prephytoene diphosphate <=> all-trans-Phytoene + Diphosphate (R07270, EC 2.5.1.32). Catalysed by 15-cis-phytoene synthase: crtB.
Enzyme N6-(dihydrolipoyl)lysine + NAD+ <=> Enzyme N6-(lipoyl)lysine + NADH + H+ (R07618, EC 1.8.1.4). Catalysed by dihydrolipoyl dehydrogenase: lpdA.

## Other genes on the map
ppdK (AGROH133_04481): pyruvate phosphate dikinase [K01006; EC 2.7.9.1]
plsX (AGROH133_05412): putative glycerol-3-phosphate acyltransferase PlsX [K03621; EC 2.3.1.274]

Name of this pathway: Biosynthesis of secondary metabolites - Agrobacterium tumefaciens H13-3
KEGG pathway agr01110

## Modules complete in this genome
Valine/isoleucine biosynthesis, pyruvate => valine / 2-oxobutanoate => isoleucine (M00019)
Cysteine biosynthesis, serine => cysteine (M00021)
Shikimate pathway, phosphoenolpyruvate + erythrose-4P => chorismate (M00022)
Tryptophan biosynthesis, chorismate => tryptophan (M00023)
Histidine biosynthesis, PRPP => histidine (M00026)
Glyoxylate cycle (M00012)
Threonine biosynthesis, aspartate => homoserine => threonine (M00018)
Leucine biosynthesis, 2-oxoisovalerate => 2-oxoisocaproate (M00432)
dTDP-L-Rha biosynthesis, Glc-1P => dTDP-L-Rha (M00793)
